Automatically generated from KEGG database (sysbiomics/Limosilactobacillus_reuteri_KUB_AC5-GSMM): Metabolism of xenobiotics by cytochrome P450
Organism: an organism or community that the file does not name
9 reactions and 3 genes.

reaction | equation | compartment | EC | gene rule | PMID
trichloroethanol:NAD+ oxidoreductase | NADH + H+ + Chloral hydrate → H2O + NAD+ + Trichloroethanol | system | 1.1.1.1 | LAR_1489 or LAR_1406 or LAR_1444 | -
rxn04816 | (1R,2S)-Naphthalene 1,2-oxide → 1-Naphthol | system | - | - | -
rxn04817 | (1S,2R)-Naphthalene 1,2-oxide → 1-Naphthol | system | - | - | -
rxn04818 | (1R,2S)-Naphthalene 1,2-oxide → 2-Naphthol | system | - | - | -
rxn04819 | (1S,2R)-Naphthalene 1,2-oxide → 2-Naphthol | system | - | - | -
R09431 | 4-[(Hydroxymethyl)nitrosoamino]-1-(3-pyridinyl)-1-butanone → Formaldehyde + 4-(Nitrosoamino)-1-(3-pyridinyl)-1-butanone | system | - | - | -
R09432 | alpha-[3-[(Hydroxymethyl)nitrosoamino]propyl]-3-pyridinemethanol → Formaldehyde + alpha-[3-(Nitrosoamino)propyl]-3-pyridinemethanol | system | - | - | -
R09433 | 4-Hydroxy-4-(methylnitrosoamino)-1-(3-pyridinyl)-1-butanone → 4-Oxo-1-(3-pyridyl)-1-butanone + N-Nitrosomethanamine | system | - | - | -
R09434 | 1-(Methylnitrosoamino)-4-(3-pyridinyl)-1,4-butanediol → N-Nitrosomethanamine + 5-(3-Pyridyl)-2-hydroxytetrahydrofuran | system | - | - | -

Genes: LAR_1489, LAR_1406, LAR_1444